One subsystem of GCF_000154205.1_ASM15420v1_genomic (zimmmermann-kogadeeva-group/GEMsembler), a genome-scale metabolic model of an organism or community that the file does not name: 3 reactions and 7 genes.

1. L-Glutamine amidohydrolase, EC 6.3.5.5, 2.7.2.9
   H2O + L-Glutamine => L-Glutamate + NH3  (cytosol)
   Genes: (NZ_DS362243.1_119758_122949 or NZ_DS362247.1_27878_31078) and NZ_DS362243.1_118461_119534 and (NZ_DS362243.1_108174_106453 or NZ_DS362249.1_61802_62731) and NZ_DS362249.1_173636_173049

2. L-Aspartate:ammonia ligase (AMP-forming), EC 6.3.5.4
   ATP + NH3 + L-Aspartate => 2 H+ + AMP + PPi + L-Asparagine  (cytosol)
   Genes: NZ_DS362242.1_171787_172812 or NZ_DS362243.1_108174_106453

3. L-aspartate:L-glutamine amido-ligase (AMP-forming), EC 6.3.5.4
   H2O + ATP + L-Glutamine + L-Aspartate => 2 H+ + L-Glutamate + AMP + PPi + L-Asparagine  (cytosol)
   Genes: NZ_DS362243.1_108174_106453

Genes: NZ_DS362243.1_119758_122949, NZ_DS362247.1_27878_31078, NZ_DS362243.1_118461_119534, NZ_DS362243.1_108174_106453, NZ_DS362249.1_61802_62731, NZ_DS362249.1_173636_173049, NZ_DS362242.1_171787_172812

Subsystem: L-asparagine biosynthesis I